Gut microbiome atlas model msp_0193: Propanoate metabolism
Organism: [Clostridium] scindens 1 (metagenomic species pangenome msp_0193)
8 reactions.
The model file names no subsystems; reactions are grouped by the subsystem or pathway that their identifiers have in BiGG, VMH, KEGG or MetaCyc, so a group may be only a fragment of its pathway.

- Pyruvate + Malonyl-CoA <=> Acetyl-CoA + Oxaloacetate in the cytosol. Malonyl-CoA:pyruvate carboxyltransferase (EC 2.1.3.1), no gene assigned.
- NADH + H+ + 2-Oxobutyrate => NAD + 2-Hydroxybutyrate in the cytosol. 2-Hydroxybutyrate:NAD+ oxidoreductase (EC 1.1.1.27), no gene assigned.
- Glycerone-phosphate => Phosphate + H+ + 2-Oxopropanal in the cytosol. Glycerone-phosphate phospho-lyase (EC 4.2.3.3), no gene assigned.
- Lactoyl-CoA <=> H2O + Acrylyl-CoA in the cytosol. Lactoyl-CoA hydro-lyase (EC 4.2.1.54), no gene assigned.
- CoA + 2-Oxobutyrate => Formate + Propionyl-CoA in the cytosol. Acetyl-CoA:formate C-acetyltransferase (EC 2.3.1.54), no gene assigned.
- Phosphate + H+ + Propionyl-CoA <=> CoA + Propionyl phosphate in the cytosol. acetyl-CoA:phosphate acetyltransferase (EC 2.3.1.8), no gene assigned.
- ADP + Propionyl phosphate => ATP + H+ + Propionate in the cytosol. ATP:acetate phosphotransferase (EC 2.7.2.1, 2.7.2.15), no gene assigned.
- CoA + 2-Oxobutyrate + 2 Oxidizedferredoxin <=> CO2 + 2 H+ + Propionyl-CoA + 2 Reducedferredoxin in the cytosol. 2-oxobutanoate:ferredoxin 2-oxidoreductase (CoA-propanoylating) (EC 1.2.7.1, 1.2.7.2), no gene assigned.